AGORA2 Streptococcus agalactiae GB00535: Purine synthesis
Organism: Streptococcus agalactiae GB00535
11 reactions and 11 genes.

1. adenylsuccinate lyase, EC 4.3.2.2
   N6-(1,2-Dicarboxyethyl)-AMP <=> AMP + Fumarate  (cytosol)
   Genes: (WP_000572890.1 or SAG0325_RS119100) or (WP_000572890.1 or SAG0325_RS119100)
   Rhea 16856; KEGG R01083; MetaNetX MNXR95493

2. adenylosuccinate lyase, EC 4.3.2.2
   (S)-2-[5-Amino-1-(5-phospho-D-ribosyl)imidazole-4-carboxamido]succinate <=> 5-Amino-1-(5-Phospho-D-ribosyl)imidazole-4-carboxamide + Fumarate  (cytosol)
   Genes: (SAG0325_RS119100 or WP_000572890.1) or (SAG0325_RS119100 or WP_000572890.1)
   MetaNetX MNXR95494

3. Phosphoribosylaminoimidazolecarboxamide Formyltransferase, EC 2.1.2.3
   10-Formyltetrahydrofolate + 5-Amino-1-(5-Phospho-D-ribosyl)imidazole-4-carboxamide <=> 5-Formamido-1-(5-phospho-D-ribosyl)imidazole-4-carboxamide + 5,6,7,8-Tetrahydrofolate  (cytosol)
   Genes: 1154916.3.310_12.peg
   Rhea 22195; KEGG R04560; MetaNetX MNXR95639

4. IMP Cyclohydrolase, EC 2.1.2.3, 3.5.4.10
   H2O + IMP <=> 5-Formamido-1-(5-phospho-D-ribosyl)imidazole-4-carboxamide  (cytosol)
   Genes: 1154916.3.310_12.peg
   Rhea 18448; KEGG R01127; MetaNetX MNXR100783

5. Glutamine Phosphoribosyldiphosphate Amidotransferase, EC 2.4.2.14
   L-glutamine + H2O + 5-Phospho-alpha-D-ribose 1-diphosphate => L-glutamate + Diphosphate + 5-Phospho-beta-D-ribosylamine  (cytosol)
   Genes: 1154916.3.314.peg
   Rhea 14908; KEGG R01072; MetaNetX MNXR100287

6. phosphoribosylglycinamide synthetase, EC 6.3.4.13
   ATP + Glycine + 5-Phospho-beta-D-ribosylamine => ADP + N1-(5-Phospho-D-ribosyl)glycinamide + H+ + phosphate  (cytosol)
   Genes: 1154916.3.297.peg
   MetaNetX MNXR69784

7. phosphoribosylglycinamide formyltransferase, irreversible, EC 2.1.2.2
   10-Formyltetrahydrofolate + N1-(5-Phospho-D-ribosyl)glycinamide => N2-Formyl-N1-(5-phospho-D-ribosyl)glycinamide + H+ + 5,6,7,8-Tetrahydrofolate  (cytosol)
   Genes: 1154916.3.312_3.peg
   MetaNetX MNXR2551

8. Phosphoribosylformylglycinamidine Synthase, EC 6.3.5.3
   ATP + N2-Formyl-N1-(5-phospho-D-ribosyl)glycinamide + L-glutamine + H2O => ADP + 2-(Formamido)-N1-(5-phospho-D-ribosyl)acetamidine + L-glutamate + H+ + phosphate  (cytosol)
   Genes: 1154916.3.315_5_6.peg or 1154916.3.315_5_6.peg
   MetaNetX MNXR103165

9. phosphoribosylaminoimidazole synthase, EC 6.3.3.1
   ATP + 2-(Formamido)-N1-(5-phospho-D-ribosyl)acetamidine => ADP + 5-amino-1-(5-phospho-D-ribosyl)imidazole + 2 H+ + phosphate  (cytosol)
   Genes: 1154916.3.313_8.peg
   MetaNetX MNXR103157

10. Phosphoribosylaminoimidazole carboxylase, EC 4.1.1.21
   5-amino-1-(5-phospho-D-ribosyl)imidazole + ATP + Bicarbonate => 5-amino-1-(5-phospho-D-ribosyl)imidazole-4-carboxylate + ADP + H+ + phosphate  (cytosol)
   Genes: 1154916.3.295_15.peg or 1154916.3.296_22.peg
   MetaNetX MNXR79878

11. phosphoribosylaminoimidazolesuccinocarboxamide synthase, EC 6.3.2.6
   5-amino-1-(5-phospho-D-ribosyl)imidazole-4-carboxylate + L-aspartate + ATP => (S)-2-[5-Amino-1-(5-phospho-D-ribosyl)imidazole-4-carboxamido]succinate + ADP + H+ + phosphate  (cytosol)
   Genes: 1154916.3.316_10.peg
   MetaNetX MNXR103158